AGORA2 Streptococcus pneumoniae GA07643: Purine catabolism
Organism: Streptococcus pneumoniae GA07643
7 reactions and 6 genes.

1. 5aizc decarboxylase, EC 4.1.1.21
   5-amino-1-(5-phospho-D-ribosyl)imidazole-4-carboxylate + H+ => 5-amino-1-(5-phospho-D-ribosyl)imidazole + CO2  (cytosol)
   Genes: (SPAR14_RS03470 and SPAR14_RS03465) or SPAR14_RS03470 or SPAR14_RS03465

2. Purine-Nucleoside Phosphorylase (Deoxyadenosine), EC 2.4.2.1
   2-deoxyadenosine + phosphate <=> 2-Deoxy-D-ribose 1-phosphate + Adenine  (cytosol)
   Genes: SPAR14_RS06950 or SPAR14_RS06935

3. Purine-Nucleoside Phosphorylase (Deoxyguanosine), EC 2.4.2.1, 2.4.2.4
   Deoxyguanosine + phosphate <=> 2-Deoxy-D-ribose 1-phosphate + Guanine  (cytosol)
   Genes: SPAR14_RS06935 or SPAR14_RS06950

4. Purine-Nucleoside Phosphorylase (Deoxyinosine), EC 2.4.2.1, 2.4.2.4
   Deoxyinosine + phosphate <=> 2-Deoxy-D-ribose 1-phosphate + Hypoxanthine  (cytosol)
   Genes: SPAR14_RS06950 or SPAR14_RS06935

5. Purine-Nucleoside Phosphorylase (Inosine), EC 2.4.2.1, 2.4.2.15
   Inosine + phosphate <=> Hypoxanthine + alpha-D-Ribose 1-phosphate  (cytosol)
   Genes: SPAR14_RS06935 or SPAR14_RS06950

6. Purine-Nucleoside Phosphorylase (Guanosine), EC 2.4.2.1, 2.4.2.15
   Guanosine + phosphate <=> Guanine + alpha-D-Ribose 1-phosphate  (cytosol)
   Genes: SPAR14_RS06950 or SPAR14_RS06935

7. xanthine phosphoribosyltransferase, EC 2.4.2.22, 2.4.2.8
   5-Phospho-alpha-D-ribose 1-diphosphate + Xanthine => Diphosphate + Xanthosine 5-phosphate  (cytosol)
   Genes: SPAR14_RS14110 or SPAR14_RS11825